One subsystem of SRR22360815_bin.18 (ParkinsonLab/Chicken_microbiome), a genome-scale metabolic model of an organism or community that the file does not name: 5 reactions.
The model file names no subsystems; reactions are grouped by the subsystem or pathway that their identifiers have in BiGG, VMH, KEGG or MetaCyc, so a group may be only a fragment of its pathway.

- ATP + Acetate + CoA <=> Phosphate + ADP + Acetyl-CoA in the cytosol. Acetate:CoA ligase (ADP-forming) (EC 6.2.1.13), no gene assigned. KEGG R00229; MetaNetX MNXR106436.
- ATP + Oxaloacetate <=> ADP + Phosphoenolpyruvate + CO2 in the cytosol. ATP:oxaloacetate carboxy-lyase (transphosphorylating;phosphoenolpyruvate-forming) (EC 4.1.1.49), no gene assigned. KEGG R00341; MetaNetX MNXR103099.
- NAD + Ethanol <=> H+ + NADH + Acetaldehyde in the cytosol. Ethanol:NAD+ oxidoreductase (EC 1.1.1.1), no gene assigned. KEGG R00754; MetaNetX MNXR95725.
- 2-Phospho-D-glycerate <=> 3-Phosphoglycerate in the cytosol. 2-Phospho-D-glycerate 2,3-phosphomutase (EC 5.4.2.12), no gene assigned. KEGG R01518; MetaNetX MNXR102547.
- ATP + Acetate + CoA => PPi + H+ + AMP + Acetyl-CoA in the cytosol. Acetate:CoA ligase (AMP-forming) (EC 6.2.1.1), no gene assigned. KEGG R00235; MetaNetX MNXR95413.

Subsystem: Glycolysis / Gluconeogenesis